L-phenylalanine biosynthesis I in an organism or community that the file does not name
Subsystem of ER (cumbof/muODE), a genome-scale metabolic model of an organism or community that the file does not name. It holds 12 reactions and 3 genes.

- Chorismate -> Prephenate in the cytosol. Chorismate pyruvatemutase (EC 5.4.99.5), no gene assigned. KEGG R01715; MetaNetX MNXR96708.
- Oxaloacetate + Pretyrosine <-> L-Aspartate + Prephenate in the cytosol. L-arogenate:2-oxoglutarate aminotransferase (EC 2.6.1.1, 2.6.1.57, 2.6.1.27), encoded by CP001107_1_2262 or CP001107_1_2662 or CP001107_1_481. KEGG R01731; MetaNetX MNXR107146.
- 2-Oxoglutarate + L-Aspartate <-> L-Glutamate + Oxaloacetate in the cytosol. L-Aspartate:2-oxoglutarate aminotransferase (EC 2.6.1.1, 2.6.1.57, 2.6.1.27), encoded by CP001107_1_2262 or CP001107_1_2662 or CP001107_1_481. KEGG R00355; MetaNetX MNXR96079.
- 2-Oxoglutarate + L-Tryptophan <-> L-Glutamate + Indolepyruvate in the cytosol. L-Tryptophan:2-oxoglutarate aminotransferase (EC 2.6.1.1, 2.6.1.57, 2.6.1.27), encoded by CP001107_1_2262 or CP001107_1_2662 or CP001107_1_481. KEGG R00684; MetaNetX MNXR104947.
- 2-Oxoglutarate + L-Phenylalanine <-> L-Glutamate + Phenylpyruvate in the cytosol. L-Phenylalanine:2-oxoglutarate aminotransferase (EC 2.6.1.1, 2.6.1.57, 2.6.1.27), encoded by CP001107_1_2262 or CP001107_1_2662 or CP001107_1_481. MetaNetX MNXR102631.
- 2-Oxoglutarate + L-Tyrosine <-> L-Glutamate + p-hydroxyphenylpyruvate in the cytosol. L-Tyrosine:2-oxoglutarate aminotransferase (EC 2.6.1.1, 2.6.1.57, 2.6.1.27), encoded by CP001107_1_2262 or CP001107_1_2662 or CP001107_1_481. KEGG R00734; MetaNetX MNXR105000.
- 2-Oxoglutarate + L-Cysteine <-> L-Glutamate + Mercaptopyruvate in the cytosol. L-Cysteine:2-oxoglutarate aminotransferase (EC 2.6.1.1, 2.6.1.57, 2.6.1.27), encoded by CP001107_1_2262 or CP001107_1_2662 or CP001107_1_481. KEGG R00895, R00896; MetaNetX MNXR96990.
- 2-Oxoglutarate + L-Cysteate <-> L-Glutamate + 3-Sulfopyruvate in the cytosol. L-Cysteate:2-oxoglutarate aminotransferase (EC 2.6.1.1, 2.6.1.57, 2.6.1.27), encoded by CP001107_1_2262 or CP001107_1_2662 or CP001107_1_481. KEGG R02433; MetaNetX MNXR95161.
- 2-Oxoglutarate + 3-Sulfinoalanine <-> L-Glutamate + 3-Sulfinopyruvate in the cytosol. 3-Sulfino-L-alanine:2-oxoglutarate aminotransferase (EC 2.6.1.1, 2.6.1.57, 2.6.1.27), encoded by CP001107_1_2262 or CP001107_1_2662 or CP001107_1_481. KEGG R02619; MetaNetX MNXR107620.
- 2-Oxoglutarate + 5-Hydroxy-L-tryptophan <-> L-Glutamate + 5-Hydroxyindolepyruvate in the cytosol. 5-Hydroxy-L-tryptophan:2-oxoglutarate aminotransferase (EC 2.6.1.1, 2.6.1.57, 2.6.1.27), encoded by CP001107_1_2262 or CP001107_1_2662 or CP001107_1_481. MetaNetX MNXR107675.
- L-Glutamate + 4-methylthio 2-oxobutyrate <-> 2-Oxoglutarate + L-Methionine in the cytosol. 2-keto-4-methylthiobutyrate transamination (EC 2.6.1.1, 2.6.1.57, 2.6.1.27), encoded by CP001107_1_2262 or CP001107_1_2662 or CP001107_1_481. KEGG R07396; MetaNetX MNXR95923.
- 2-Oxoglutarate + (2S,4R)-2-amino-4-hydroxypentanedioate <-> L-Glutamate + (2R)-2-hydroxy-4-oxopentanedioate in the cytosol. L-erythro-4-Hydroxyglutamate:2-oxoglutarate aminotransferase (EC 2.6.1.1, 2.6.1.57, 2.6.1.27), encoded by CP001107_1_2262 or CP001107_1_2662 or CP001107_1_481.

Genes: CP001107_1_2262, CP001107_1_2662, CP001107_1_481